One subsystem of 1224745.3.PATRIC.KEGGprot.bhi (csbl/cdifficile_diet_interactions), a genome-scale metabolic model of an organism or community that the file does not name: 17 reactions and 26 genes.
The model file names no subsystems; reactions are grouped by the subsystem or pathway that their identifiers have in BiGG, VMH, KEGG or MetaCyc, so a group may be only a fragment of its pathway.
Identifiers like cdf:CD630_22400 are KEGG genes, often of other species, which seem to stand in for this genome's matching genes.

1. N-Acetylneuraminate pyruvate-lyase (N-acetyl-D-mannosamine-forming), EC 4.1.3.3
   5-acetamido-3,5-dideoxy-D-glycero-beta-D-galacto-non-2-ulopyranosonate <=> N-Acetyl-D-mannosamine + Pyruvate  (cytosol)
   Genes: cdf:CD630_22400

2. UDP-N-acetylmuramate:NADP+ oxidoreductase, EC 1.1.1.158, 1.3.1.98
   UDP-MurNAc + NADP <=> NADPH + H+ + UDP-N-acetylglucosamine enolpyruvate  (cytosol)
   Genes: cdf:CD630_34020

3. UDP-N-acetylmuramate:NADP+ oxidoreductase, EC 1.1.1.158, 1.3.1.98
   UDP-MurNAc + NAD <=> NADH + H+ + UDP-N-acetylglucosamine enolpyruvate  (cytosol)
   Genes: cdf:CD630_34020

4. Protein-N(pai)-phosphohistidine:sugar N(pai)-phosphotransferase, EC 2.7.1.69
   N-Acetylmuramate + Protein N-pros-phosphohistidine <=> 2-acetamido-3-O-[(1R)-1-carboxylatoethyl]-2-deoxy-6-O-phosphonato-beta-D-glucopyranose + Protein histidine  (cytosol)
   Genes: cdc:CD196_2357 or cdf:CD630_30270 or pdc:CDIF630_03341 or cdf:CD630_31030

5. Protein-N(pai)-phosphohistidine:sugar N(pai)-phosphotransferase, EC 2.7.1.69
   N-Acetyl-beta-D-glucosamine + Protein N-pros-phosphohistidine <=> N-Acetyl-D-glucosamine 6-phosphate + Protein histidine  (cytosol)
   Genes: cdc:CD196_2881

6. N-Acetyl-D-glucosamine-6-phosphate amidohydrolase, EC 3.5.1.25
   N-Acetyl-D-glucosamine 6-phosphate + H2O <=> Acetate + D-Glucosamine phosphate  (cytosol)
   Genes: mrub:DEO27_009135 or cdf:CD630_10100 or tto:Thethe_02000 or cdf:CD630_34530

7. D-Glucosamine-6-Phosphate Aminohydrolase (Ketol Isomerizing), EC 3.5.99.6
   H2O + D-Glucosamine phosphate <=> NH3 + 6-O-phosphonato-beta-D-fructofuranose  (cytosol)
   Genes: cdf:CD630_10110

8. Atp:D-Glucosamine 6-Phosphotransferase, EC 2.7.1.1, 2.7.1.8
   GLUM + ATP <=> ADP + H+ + D-Glucosamine phosphate  (cytosol)
   Genes: palb:EJC50_28960 or soh:D1869_12900

9. Phosphoglucosamine Mutase, EC 5.4.2.10
   D-Glucosamine phosphate <=> D-Glucosamine1-phosphate  (cytosol)
   Genes: cdf:CD630_01190

10. Glucosamine-1-Phosphate N-Acetyltransferase, EC 2.3.1.157
   D-Glucosamine1-phosphate + Acetyl-CoA => CoA + H+ + N-Acetyl-D-glucosamine1-phosphate  (cytosol)
   Genes: cdf:CD630_35150 or frc:KX01_815

11. Udp-N-Acetylglucosamine Diphosphorylase, EC 2.7.7.23
   UTP + N-Acetyl-D-glucosamine1-phosphate <=> PPi + UDP-N-acetylglucosamine  (cytosol)
   Genes: cdf:CD630_35150 or frc:KX01_815

12. Phosphoenolpyruvate:Udp-N-Acetyl-D-Glucosamine 1-Carboxyvinyl-Transferase, EC 2.5.1.7
   UDP-N-acetylglucosamine + Phosphoenolpyruvate => UDP-N-acetylglucosamine enolpyruvate + Phosphate  (cytosol)
   Genes: pdc:CDIF630_00239 or sox:TM7x_02965

13. UDP-N-acetyl-D-glucosamine 2-epimerase, EC 5.1.3.14
   UDP-N-acetylglucosamine <=> UDP-N-acetyl-D-mannosamine  (cytosol)
   Genes: cdf:CD630_10330

14. Udp-N-Acetylglucosamine Hydro-Lyase (Inverting; Udp-2-Acetamido-2,6-Dideoxy-Beta-L-Arabino-Hexos-4-Ulose-Forming), EC 4.2.1.115
   UDP-N-acetylglucosamine => UDP-2-acetamido-2,6-dideoxy-beta-L-arabino-4-hexulose + H2O  (cytosol)
   Genes: gah:GAH_01467

15. N-Acetyl-D-glucosamine 6-phosphate 2-epimerase, EC 5.1.3.9
   N-Acetyl-D-glucosamine 6-phosphate <=> N-Acetylmannosamine 6-phosphate  (cytosol)
   Genes: noe:CLI64_15455 or len:LEP3755_23670 or cdf:CD630_22410

16. N-Acetylmuramate 6-Phosphate Hydro-Lyase (N-Acetyl-D-Glucosamine 6-Phosphate Forming), EC 4.2.1.126
   2-acetamido-3-O-[(1R)-1-carboxylatoethyl]-2-deoxy-6-O-phosphonato-beta-D-glucopyranose + H2O <=> D-Lactate + N-Acetyl-D-glucosamine 6-phosphate  (cytosol)
   Genes: cdf:CD630_30460

17. chitobiose N-acetylglucosaminohydrolase, EC 3.2.1.52
   Chitobiose + H2O <=> 2 N-Acetyl-beta-D-glucosamine  (cytosol)
   Genes: abra:BN85314460

Genes: cdf:CD630_22400, pdc:CDIF630_00239, sox:TM7x_02965, cdf:CD630_34020, cdf:CD630_35150, frc:KX01_815, mrub:DEO27_009135, cdf:CD630_10100, tto:Thethe_02000, cdf:CD630_34530, cdf:CD630_10330, cdc:CD196_2357, cdf:CD630_30270, pdc:CDIF630_03341, cdf:CD630_31030, cdf:CD630_10110, noe:CLI64_15455, len:LEP3755_23670, cdf:CD630_22410, gah:GAH_01467, abra:BN85314460, palb:EJC50_28960, soh:D1869_12900, cdf:CD630_01190, cdf:CD630_30460, cdc:CD196_2881

Subsystem: Amino sugar and nucleotide sugar metabolism